One subsystem of ER (cumbof/muODE), a genome-scale metabolic model of an organism or community that the file does not name: 3 reactions and 2 genes.

1. 4-amino-2-methyl-5-phosphomethylpyrimidine synthetase, EC 4.1.99.17
   H2O + NAD + AIR -> 4 H+ + NADH + 2 Formate + 4-Amino-5-phosphomethyl-2-methylpyrimidine  (cytosol)
   Genes: CP001107_1_2235

2. ATP:4-amino-2-methyl-5-phosphomethylpyrimidine phosphotransferase, EC 2.7.4.7
   H+ + ATP + 4-Amino-5-phosphomethyl-2-methylpyrimidine <-> ADP + 4-Amino-2-methyl-5-diphosphomethylpyrimidine  (cytosol)
   Genes: CP001107_1_2236

3. thiC (gene name), EC 4.1.99.17
   S-Adenosyl-L-methionine + AIR -> 2 H+ + L-Methionine + Formate + 4-Amino-5-phosphomethyl-2-methylpyrimidine + 5'-Deoxyadenosine + CO  (cytosol)
   Genes: CP001107_1_2235

Genes: CP001107_1_2236, CP001107_1_2235

Subsystem: 4-amino-2-methyl-5-diphosphomethylpyrimidine biosynthesis